blankName (saracardoso/Metabolic_Models): Pool reactions
Organism: Homo sapiens
25 reactions and 19 genes.

1. MAR00010, EC 3.1.1.23
   1-acylglycerol-VLDL pool + H2O -> glycerol + fatty acid-VLDL pool  (cytosol)
   Genes: MGLL or ABHD12 or ABHD6 Closed in the default model.

2. MAR00011
   0.5 fatty acid-chylomicron pool + 0.5 fatty acid-VLDL pool -> fatty acid-uptake pool  (extracellular) Closed in the default model.

3. MAR00012
   fatty acid-uptake pool -> 0.0001 (10Z)-heptadecenoic acid + 0.0001 (11Z,14Z)-eicosadienoic acid + 0.0001 (11Z,14Z,17Z)-eicosatrienoic acid + 0.0001 (13Z)-eicosenoic acid + 0.0001 (13Z)-octadecenoic acid + 0.0001 (13Z,16Z)-docosadienoic acid + 0.0001 (4Z,7Z,10Z,13Z,16Z)-DPA + 0.0001 (6Z,9Z)-octadecadienoic acid + 0.0001 (6Z,9Z,12Z,15Z,18Z)-TPA + 0.0001 (6Z,9Z,12Z,15Z,18Z,21Z)-THA + 0.0001 (7Z)-octadecenoic acid + 0.0001 (7Z)-tetradecenoic acid + 0.0001 (9E)-tetradecenoic acid + 0.0001 (9Z,12Z,15Z,18Z)-TTA + 0.0001 (9Z,12Z,15Z,18Z,21Z)-TPA + 0.0001 10,13,16,19-docosatetraenoic acid + 0.0001 10,13,16-docosatriynoic acid + 0.0001 12,15,18,21-tetracosatetraenoic acid + 0.0001 13,16,19-docosatrienoic acid + 0.0001 7-palmitoleic acid + 0.0001 8,11-eicosadienoic acid + 0.0001 9-eicosenoic acid + 0.0001 9-heptadecylenic acid + 0.0001 adrenic acid + 0.0082 arachidonate + 0.0001 behenic acid + 0.0001 cerotic acid + 0.0001 cis-cetoleic acid + 0.0001 cis-erucic acid + 0.0001 cis-gondoic acid + 0.0001 cis-vaccenic acid + 0.0041 DHA + 0.002 dihomo-gamma-linolenate + 0.0001 DPA + 0.0001 eicosanoate + 0.0001 elaidate + 0.001 EPA + 0.0001 gamma-linolenate + 0.0001 henicosanoic acid + 0.0001 lauric acid + 0.0001 lignocerate + 0.1535 linoleate + 0.0092 linolenate + 0.0001 margaric acid + 0.0001 mead acid + 0.0338 myristic acid + 0.0001 nervonic acid + 0.0001 nonadecylic acid + 0.3837 oleate + 0.0001 omega-3-arachidonic acid + 0.3015 palmitate + 0.0522 palmitolate + 0.0001 pentadecylic acid + 0.0001 physeteric acid + 0.046 stearate + 0.0001 stearidonic acid + 0.0001 tricosanoic acid + 0.0001 tridecylic acid + 0.0001 ximenic acid  (extracellular) Closed in the default model.

4. MAR00013, EC 3.1.1.34
   HDL -> 20 cholesterol + 160 cholesterol-ester pool + HDL remnant  (extracellular)
   Genes: LPL Closed in the default model.

5. MAR00014, EC 3.1.1.34
   LDL -> 680 cholesterol + 1515 cholesterol-ester pool + LDL remnant  (extracellular)
   Genes: LPL

6. MAR00477
   2 bile-PC pool + PC-LD pool + PE-LD pool -> phospholipids extracellular pool  (extracellular) Closed in the default model.

7. MAR01185
   4(R)-hydroxy-dodec-(6Z)-enoate + CoA -> (2E)-dodecenoyl-CoA + H+ + O2  (mitochondria)

8. MAR01227
   4(S)-hydroxy-dodec-(6Z)-enoate + CoA -> (2E)-dodecenoyl-CoA + H+ + O2  (mitochondria)

9. MAR05233
   HDL remnant -> 2 apoA1 + 30 H+ + 90 PC-LD pool + 25 PE-LD pool + 30 PS-LD pool + 75 SM pool  (lysosome) Closed in the default model.

10. MAR05234
   2 apoA1 + 20 cholesterol + 160 cholesterol-ester pool + 30 H+ + 90 PC-LD pool + 25 PE-LD pool + 30 PS-LD pool + 75 SM pool -> HDL  (endoplasmic reticulum) Closed in the default model.

11. MAR05238
   LDL remnant -> 25 2-lysolecithin pool + apoB100 + 110 CDP-diacylglycerol-LD-PI pool + 220 H+ + 425 PC-LD pool + 30 PE-LD pool + 160 SM pool  (lysosome)

12. MAR05239
   25 2-lysolecithin pool + apoB100 + 110 CDP-diacylglycerol-LD-PI pool + 680 cholesterol + 1515 cholesterol-ester pool + 220 H+ + 425 PC-LD pool + 30 PE-LD pool + 160 SM pool -> LDL  (endoplasmic reticulum) Closed in the default model.

13. MAR05243
   VLDL remnant -> 165 2-lysolecithin pool + apoB100 + 7 apoE + 500 cholesterol + 1645 cholesterol-ester pool + H+ + 2165 PC-LD pool + 185 PE-LD pool + PI pool + 755 SM pool  (lysosome) Closed in the default model.

14. cholesterol-ester pool formation and breakdown
   cholesterol-ester pool -> 0.0004 cholesterol-ester-10,13,16,19-docosa + 0.0004 cholesterol-ester-10,13,16-docosa + 0.0004 cholesterol-ester-10-hepta + 0.0004 cholesterol-ester-11,14,17-eico + 0.0004 cholesterol-ester-11,14-eicosa + 0.0004 cholesterol-ester-11-docose + 0.0004 cholesterol-ester-11-eico + 0.0004 cholesterol-ester-12,15,18,21-tetracosa + 0.0004 cholesterol-ester-13,16,19-doco + 0.0004 cholesterol-ester-13,16-docosa + 0.0004 cholesterol-ester-13-docose + 0.0004 cholesterol-ester-13-eicose + 0.0004 cholesterol-ester-13-octade + 0.0004 cholesterol-ester-15-tetra + 0.0278 cholesterol-ester-4,7,10,13,16,19-doco + 0.0038 cholesterol-ester-4,7,10,13,16-docosa + 0.0116 cholesterol-ester-5,8,11,14,17-eico + 0.0004 cholesterol-ester-5,8,11-eico + 0.0004 cholesterol-ester-5-tetra + 0.0004 cholesterol-ester-6,9,12,15,18,21-tetra + 0.0004 cholesterol-ester-6,9,12,15,18-tetraco + 0.0025 cholesterol-ester-6,9,12,15-octa + 0.0004 cholesterol-ester-6,9-octa + 0.0059 cholesterol-ester-7,10,13,16,19-docosa + 0.0014 cholesterol-ester-7,10,13,16-docosa + 0.0004 cholesterol-ester-7-hexa + 0.0004 cholesterol-ester-7-octade + 0.0004 cholesterol-ester-7-tetrade + 0.0115 cholesterol-ester-8,11,14,17-eico + 0.0004 cholesterol-ester-8,11-eico + 0.0004 cholesterol-ester-9,12,15,18,21-tetra + 0.0004 cholesterol-ester-9,12,15,18-tetraco + 0.0004 cholesterol-ester-9-eicose + 0.0004 cholesterol-ester-9-heptade + 0.0004 cholesterol-ester-9-octa + 0.0004 cholesterol-ester-9-tetrade + 0.1083 cholesterol-ester-arach + 0.025 cholesterol-ester-cis-vac + 0.0215 cholesterol-ester-dihomo-gamma + 0.0004 cholesterol-ester-docosa + 0.0004 cholesterol-ester-eico + 0.0029 cholesterol-ester-gamma-lin + 0.0004 cholesterol-ester-heneico + 0.0004 cholesterol-ester-hepta + 0.0004 cholesterol-ester-hexacosa + 0.0004 cholesterol-ester-hexecose + 0.0004 cholesterol-ester-laur + 0.1915 cholesterol-ester-lin + 0.0084 cholesterol-ester-linolen + 0.0133 cholesterol-ester-myrist + 0.0004 cholesterol-ester-nanode + 0.1545 cholesterol-ester-ol + 0.222 cholesterol-ester-palm + 0.0219 cholesterol-ester-palmn + 0.0004 cholesterol-ester-penta + 0.1498 cholesterol-ester-stea + 0.0004 cholesterol-ester-tetraco + 0.0004 cholesterol-ester-trico + 0.0004 cholesterol-ester-tridec  (lysosome) Closed in the default model.

15. MAR05244
   165 2-lysolecithin pool + apoB100 + 7 apoE + 500 cholesterol + 1645 cholesterol-ester pool + H+ + 2165 PC-LD pool + 185 PE-LD pool + PI pool + 755 SM pool + 10385 TAG-VLDL pool -> VLDL  (endoplasmic reticulum) Closed in the default model.

16. MAR05247
   chylomicron remnant -> 2-lysolecithin pool + apoB48 + apoE + 2 cholesterol + 3 cholesterol-ester pool + 2 H+ + PC-LD pool + PE-LD pool + PI pool + PS-LD pool + SM pool + 90 TAG-chylomicron pool  (lysosome) Closed in the default model.

17. MAR09022
   TAG-extraction -> 0.5 TAG-chylomicron pool + 0.5 TAG-VLDL pool  (extracellular)

18. 1-acylglycerol-3-phosphate pool formation and breakdown
   1-acylglycerol-3P pool -> 0.0004 1-acylglycerol-3P-10,13,16,19-doco + 0.0004 1-acylglycerol-3P-10,13,16-docosa + 0.0004 1-acylglycerol-3P-10-heptade + 0.0004 1-acylglycerol-3P-11,14,17-eico + 0.0004 1-acylglycerol-3P-11,14-eicosa + 0.0004 1-acylglycerol-3P-11-docose + 0.0004 1-acylglycerol-3P-11-eico + 0.0004 1-acylglycerol-3P-12,15,18,21-tetra + 0.0004 1-acylglycerol-3P-13,16,19-doco + 0.0004 1-acylglycerol-3P-13,16-docosa + 0.0004 1-acylglycerol-3P-13-docose + 0.0004 1-acylglycerol-3P-13-eicose + 0.0004 1-acylglycerol-3P-13-octade + 0.0004 1-acylglycerol-3P-15-tetra + 0.0278 1-acylglycerol-3P-4,7,10,13,16,19-doco + 0.0038 1-acylglycerol-3P-4,7,10,13,16-docosa + 0.0116 1-acylglycerol-3P-5,8,11,14,17-eico + 0.0004 1-acylglycerol-3P-5,8,11-eico + 0.0004 1-acylglycerol-3P-5-tetrade + 0.0004 1-acylglycerol-3P-6,9,12,15,18,21-tetra + 0.0004 1-acylglycerol-3P-6,9,12,15,18-tetraco + 0.0025 1-acylglycerol-3P-6,9,12,15-octa + 0.0004 1-acylglycerol-3P-6,9-octa + 0.0059 1-acylglycerol-3P-7,10,13,16,19-docosa + 0.0014 1-acylglycerol-3P-7,10,13,16-docosa + 0.0004 1-acylglycerol-3P-7-hexade + 0.0004 1-acylglycerol-3P-7-octade + 0.0004 1-acylglycerol-3P-7-tetrade + 0.0115 1-acylglycerol-3P-8,11,14,17-eico + 0.0004 1-acylglycerol-3P-8,11-eico + 0.0004 1-acylglycerol-3P-9,12,15,18,21-tetra + 0.0004 1-acylglycerol-3P-9,12,15,18-tetraco + 0.0004 1-acylglycerol-3P-9-eicose + 0.0004 1-acylglycerol-3P-9-heptade + 0.0004 1-acylglycerol-3P-9-octade + 0.0004 1-acylglycerol-3P-9-tetrade + 0.1083 1-acylglycerol-3P-arach + 0.025 1-acylglycerol-3P-cis-vac + 0.0215 1-acylglycerol-3P-dihomo-gamma + 0.0004 1-acylglycerol-3P-docosa + 0.0004 1-acylglycerol-3P-eico + 0.0029 1-acylglycerol-3P-gamma-lin + 0.0004 1-acylglycerol-3P-heneico + 0.0004 1-acylglycerol-3P-heptade + 0.0004 1-acylglycerol-3P-hexacosa + 0.0004 1-acylglycerol-3P-hexecose + 0.0004 1-acylglycerol-3P-laur + 0.1915 1-acylglycerol-3P-lin + 0.0084 1-acylglycerol-3P-linolen + 0.0133 1-acylglycerol-3P-myrist + 0.0004 1-acylglycerol-3P-nanode + 0.1545 1-acylglycerol-3P-ol + 0.222 1-acylglycerol-3P-palm + 0.0219 1-acylglycerol-3P-palmn + 0.0004 1-acylglycerol-3P-pentade + 0.1498 1-acylglycerol-3P-stea + 0.0004 1-acylglycerol-3P-tetraco + 0.0004 1-acylglycerol-3P-trico + 0.0004 1-acylglycerol-3P-tridec  (cytosol) Closed in the default model.

19. MAR00561
   0.0001 1-acylglycerol-3P-10,13,16,19-doco + 0.0001 1-acylglycerol-3P-10,13,16-docosa + 0.0001 1-acylglycerol-3P-10-heptade + 0.0001 1-acylglycerol-3P-11,14,17-eico + 0.0001 1-acylglycerol-3P-11,14-eicosa + 0.0001 1-acylglycerol-3P-11-docose + 0.0001 1-acylglycerol-3P-11-eico + 0.0001 1-acylglycerol-3P-12,15,18,21-tetra + 0.0001 1-acylglycerol-3P-13,16,19-doco + 0.0001 1-acylglycerol-3P-13,16-docosa + 0.0001 1-acylglycerol-3P-13-docose + 0.0001 1-acylglycerol-3P-13-eicose + 0.0001 1-acylglycerol-3P-13-octade + 0.0001 1-acylglycerol-3P-15-tetra + 0.0081 1-acylglycerol-3P-4,7,10,13,16,19-doco + 0.0016 1-acylglycerol-3P-4,7,10,13,16-docosa + 0.0003 1-acylglycerol-3P-5,8,11,14,17-eico + 0.0001 1-acylglycerol-3P-5,8,11-eico + 0.0001 1-acylglycerol-3P-5-tetrade + 0.0001 1-acylglycerol-3P-6,9,12,15,18,21-tetra + 0.0001 1-acylglycerol-3P-6,9,12,15,18-tetraco + 0.0025 1-acylglycerol-3P-6,9,12,15-octa + 0.0001 1-acylglycerol-3P-6,9-octa + 0.0018 1-acylglycerol-3P-7,10,13,16,19-docosa + 0.0032 1-acylglycerol-3P-7,10,13,16-docosa + 0.0229 1-acylglycerol-3P-7-hexade + 0.0001 1-acylglycerol-3P-7-octade + 0.0001 1-acylglycerol-3P-7-tetrade + 0.0001 1-acylglycerol-3P-8,11,14,17-eico + 0.0001 1-acylglycerol-3P-8,11-eico + 0.0001 1-acylglycerol-3P-9,12,15,18,21-tetra + 0.0001 1-acylglycerol-3P-9,12,15,18-tetraco + 0.0001 1-acylglycerol-3P-9-eicose + 0.0001 1-acylglycerol-3P-9-heptade + 0.0001 1-acylglycerol-3P-9-octade + 0.0001 1-acylglycerol-3P-9-tetrade + 0.0521 1-acylglycerol-3P-arach + 0.0217 1-acylglycerol-3P-cis-vac + 0.0023 1-acylglycerol-3P-dihomo-gamma + 0.0001 1-acylglycerol-3P-docosa + 0.0001 1-acylglycerol-3P-eico + 0.003 1-acylglycerol-3P-gamma-lin + 0.0001 1-acylglycerol-3P-heneico + 0.0001 1-acylglycerol-3P-heptade + 0.0001 1-acylglycerol-3P-hexacosa + 0.0001 1-acylglycerol-3P-hexecose + 0.0001 1-acylglycerol-3P-laur + 0.281 1-acylglycerol-3P-lin + 0.0119 1-acylglycerol-3P-linolen + 0.0024 1-acylglycerol-3P-myrist + 0.0001 1-acylglycerol-3P-nanode + 0.4226 1-acylglycerol-3P-ol + 0.12 1-acylglycerol-3P-palm + 0.0001 1-acylglycerol-3P-palmn + 0.0001 1-acylglycerol-3P-pentade + 0.0384 1-acylglycerol-3P-stea + 0.0001 1-acylglycerol-3P-tetraco + 0.0001 1-acylglycerol-3P-trico + 0.0001 1-acylglycerol-3P-tridec -> 1-acylglycerol-3P-bile-PC pool  (cytosol)
   Evidence: PMID 3111757 Closed in the default model.

20. acyl-CoA pool formation and breakdown
   acyl-CoA pool -> 0.0004 (10Z)-heptadecenoyl-CoA + 0.0004 (11Z)-docosenoyl-CoA + 0.0004 (11Z)-eicosenoyl-CoA + 0.0004 (11Z,14Z)-eicosadienoyl-CoA + 0.0004 (11Z,14Z,17Z)-eicosatrienoyl-CoA + 0.0004 (13Z)-docosenoyl-CoA + 0.0004 (13Z)-eicosenoyl-CoA + 0.0004 (13Z)-octadecenoyl-CoA + 0.0004 (13Z,16Z)-docosadienoyl-CoA + 0.0004 (15Z)-tetracosenoyl-CoA + 0.0038 (4Z,7Z,10Z,13Z,16Z)-docosapentaenoyl-CoA + 0.0278 (4Z,7Z,10Z,13Z,16Z,19Z)-docosahexaenoyl-CoA + 0.0004 (5Z,8Z,11Z)-eicosatrienoyl-CoA + 0.0116 (5Z,8Z,11Z,14Z,17Z)-eicosapentaenoyl-CoA + 0.0004 (6Z,9Z)-octadecadienoyl-CoA + 0.0025 (6Z,9Z,12Z,15Z)-octadecatetraenoyl-CoA + 0.0004 (6Z,9Z,12Z,15Z,18Z)-tetracosapentaenoyl-CoA + 0.0004 (6Z,9Z,12Z,15Z,18Z,21Z)-tetracosahexaenoyl-CoA + 0.0004 (7Z)-octadecenoyl-CoA + 0.0004 (7Z)-tetradecenoyl-CoA + 0.0014 (7Z,10Z,13Z,16Z)-docosatetraenoyl-CoA + 0.0059 (7Z,10Z,13Z,16Z,19Z)-docosapentaenoyl-CoA + 0.0004 (8Z,11Z)-eicosadienoyl-CoA + 0.0115 (8Z,11Z,14Z,17Z)-eicosatetraenoyl-CoA + 0.0004 (9E)-octadecenoyl-CoA + 0.0004 (9E)-tetradecenoyl-CoA + 0.0004 (9Z,12Z,15Z,18Z)-tetracosatetraenoyl-CoA + 0.0004 (9Z,12Z,15Z,18Z,21Z)-tetracosapentaenoyl-CoA + 0.0004 10,13,16,19-docosatetraenoyl-CoA + 0.0004 10,13,16-docosatrienoyl-CoA + 0.0004 12,15,18,21-tetracosatetraenoyl-CoA + 0.0004 13,16,19-docosatrienoyl-CoA + 0.0004 5-tetradecenoyl-CoA + 0.0004 7-hexadecenoyl-CoA + 0.0004 9-eicosenoyl-CoA + 0.0004 9-heptadecenoyl-CoA + 0.1083 arachidonyl-CoA + 0.025 cis-vaccenoyl-CoA + 0.0215 dihomo-gamma-linolenoyl-CoA + 0.0004 docosanoyl-CoA + 0.0004 eicosanoyl-CoA + 0.0029 gamma-linolenoyl-CoA + 0.0004 heneicosanoyl-CoA + 0.0004 heptadecanoyl-CoA + 0.0004 hexacosanoyl-CoA + 0.0004 hexacosenoyl-CoA + 0.0004 lauroyl-CoA + 0.0084 linolenoyl-CoA + 0.1915 linoleoyl-CoA + 0.0133 myristoyl-CoA + 0.0004 nonadecanoyl-CoA + 0.1545 oleoyl-CoA + 0.0219 palmitoleoyl-CoA + 0.222 palmitoyl-CoA + 0.0004 pentadecanoyl-CoA + 0.1498 stearoyl-CoA + 0.0004 tetracosanoyl-CoA + 0.0004 tricosanoyl-CoA + 0.0004 tridecanoyl-CoA  (cytosol) Closed in the default model.

21. MAR00553
   0.0001 (10Z)-heptadecenoyl-CoA + 0.0001 (11Z)-docosenoyl-CoA + 0.0001 (11Z)-eicosenoyl-CoA + 0.0001 (11Z,14Z)-eicosadienoyl-CoA + 0.0001 (11Z,14Z,17Z)-eicosatrienoyl-CoA + 0.0001 (13Z)-docosenoyl-CoA + 0.0001 (13Z)-eicosenoyl-CoA + 0.0001 (13Z)-octadecenoyl-CoA + 0.0001 (13Z,16Z)-docosadienoyl-CoA + 0.0001 (15Z)-tetracosenoyl-CoA + 0.0016 (4Z,7Z,10Z,13Z,16Z)-docosapentaenoyl-CoA + 0.0081 (4Z,7Z,10Z,13Z,16Z,19Z)-docosahexaenoyl-CoA + 0.0001 (5Z,8Z,11Z)-eicosatrienoyl-CoA + 0.0003 (5Z,8Z,11Z,14Z,17Z)-eicosapentaenoyl-CoA + 0.0001 (6Z,9Z)-octadecadienoyl-CoA + 0.0025 (6Z,9Z,12Z,15Z)-octadecatetraenoyl-CoA + 0.0001 (6Z,9Z,12Z,15Z,18Z)-tetracosapentaenoyl-CoA + 0.0001 (6Z,9Z,12Z,15Z,18Z,21Z)-tetracosahexaenoyl-CoA + 0.0001 (7Z)-octadecenoyl-CoA + 0.0001 (7Z)-tetradecenoyl-CoA + 0.0032 (7Z,10Z,13Z,16Z)-docosatetraenoyl-CoA + 0.0018 (7Z,10Z,13Z,16Z,19Z)-docosapentaenoyl-CoA + 0.0001 (8Z,11Z)-eicosadienoyl-CoA + 0.0001 (8Z,11Z,14Z,17Z)-eicosatetraenoyl-CoA + 0.0001 (9E)-octadecenoyl-CoA + 0.0001 (9E)-tetradecenoyl-CoA + 0.0001 (9Z,12Z,15Z,18Z)-tetracosatetraenoyl-CoA + 0.0001 (9Z,12Z,15Z,18Z,21Z)-tetracosapentaenoyl-CoA + 0.0001 10,13,16,19-docosatetraenoyl-CoA + 0.0001 10,13,16-docosatrienoyl-CoA + 0.0001 12,15,18,21-tetracosatetraenoyl-CoA + 0.0001 13,16,19-docosatrienoyl-CoA + 0.0001 5-tetradecenoyl-CoA + 0.0229 7-hexadecenoyl-CoA + 0.0001 9-eicosenoyl-CoA + 0.0001 9-heptadecenoyl-CoA + 0.0521 arachidonyl-CoA + 0.0217 cis-vaccenoyl-CoA + 0.0023 dihomo-gamma-linolenoyl-CoA + 0.0001 docosanoyl-CoA + 0.0001 eicosanoyl-CoA + 0.003 gamma-linolenoyl-CoA + 0.0001 heneicosanoyl-CoA + 0.0001 heptadecanoyl-CoA + 0.0001 hexacosanoyl-CoA + 0.0001 hexacosenoyl-CoA + 0.0001 lauroyl-CoA + 0.0119 linolenoyl-CoA + 0.281 linoleoyl-CoA + 0.0024 myristoyl-CoA + 0.0001 nonadecanoyl-CoA + 0.4226 oleoyl-CoA + 0.0001 palmitoleoyl-CoA + 0.12 palmitoyl-CoA + 0.0001 pentadecanoyl-CoA + 0.0384 stearoyl-CoA + 0.0001 tetracosanoyl-CoA + 0.0001 tricosanoyl-CoA + 0.0001 tridecanoyl-CoA -> acyl-CoA-bile-PC pool  (cytosol)
   Evidence: PMID 3111757 Closed in the default model.

22. cholesterol-ester pool formation and breakdown
   cholesterol-ester pool <-> 0.0004 cholesterol-ester-10,13,16,19-docosa + 0.0004 cholesterol-ester-10,13,16-docosa + 0.0004 cholesterol-ester-10-hepta + 0.0004 cholesterol-ester-11,14,17-eico + 0.0004 cholesterol-ester-11,14-eicosa + 0.0004 cholesterol-ester-11-docose + 0.0004 cholesterol-ester-11-eico + 0.0004 cholesterol-ester-12,15,18,21-tetracosa + 0.0004 cholesterol-ester-13,16,19-doco + 0.0004 cholesterol-ester-13,16-docosa + 0.0004 cholesterol-ester-13-docose + 0.0004 cholesterol-ester-13-eicose + 0.0004 cholesterol-ester-13-octade + 0.0004 cholesterol-ester-15-tetra + 0.0278 cholesterol-ester-4,7,10,13,16,19-doco + 0.0038 cholesterol-ester-4,7,10,13,16-docosa + 0.0116 cholesterol-ester-5,8,11,14,17-eico + 0.0004 cholesterol-ester-5,8,11-eico + 0.0004 cholesterol-ester-5-tetra + 0.0004 cholesterol-ester-6,9,12,15,18,21-tetra + 0.0004 cholesterol-ester-6,9,12,15,18-tetraco + 0.0025 cholesterol-ester-6,9,12,15-octa + 0.0004 cholesterol-ester-6,9-octa + 0.0059 cholesterol-ester-7,10,13,16,19-docosa + 0.0014 cholesterol-ester-7,10,13,16-docosa + 0.0004 cholesterol-ester-7-hexa + 0.0004 cholesterol-ester-7-octade + 0.0004 cholesterol-ester-7-tetrade + 0.0115 cholesterol-ester-8,11,14,17-eico + 0.0004 cholesterol-ester-8,11-eico + 0.0004 cholesterol-ester-9,12,15,18,21-tetra + 0.0004 cholesterol-ester-9,12,15,18-tetraco + 0.0004 cholesterol-ester-9-eicose + 0.0004 cholesterol-ester-9-heptade + 0.0004 cholesterol-ester-9-octa + 0.0004 cholesterol-ester-9-tetrade + 0.1083 cholesterol-ester-arach + 0.025 cholesterol-ester-cis-vac + 0.0215 cholesterol-ester-dihomo-gamma + 0.0004 cholesterol-ester-docosa + 0.0004 cholesterol-ester-eico + 0.0029 cholesterol-ester-gamma-lin + 0.0004 cholesterol-ester-heneico + 0.0004 cholesterol-ester-hepta + 0.0004 cholesterol-ester-hexacosa + 0.0004 cholesterol-ester-hexecose + 0.0004 cholesterol-ester-laur + 0.1915 cholesterol-ester-lin + 0.0084 cholesterol-ester-linolen + 0.0133 cholesterol-ester-myrist + 0.0004 cholesterol-ester-nanode + 0.1545 cholesterol-ester-ol + 0.222 cholesterol-ester-palm + 0.0219 cholesterol-ester-palmn + 0.0004 cholesterol-ester-penta + 0.1498 cholesterol-ester-stea + 0.0004 cholesterol-ester-tetraco + 0.0004 cholesterol-ester-trico + 0.0004 cholesterol-ester-tridec  (endoplasmic reticulum)

23. MAR00031
   0.19 1,2-diacylglycerol-LD-TAG pool + 0.0014 1-acyl-PE pool + 0.0024 1-radyl-2-acyl-sn-glycero-3-phosphocholine + 0.0006 2-lysolecithin pool + 0.005 cholesterol + 0.34 cholesterol-ester pool + 0.0008 O-1-alk-1-enyl-2-acyl-sn-glycero-3-phosphoethanolamine + 0.0092 PC-LD pool + 0.0034 PE-LD pool + 0.0016 PI pool + 0.0002 PS-LD pool + 0.0004 SM pool + 0.44 TAG-LD pool + 0.005 fatty acid pool -> lipid droplet  (cytosol)
   Genes: PLIN3 or FITM1 or PLIN2 or PLIN1 or PLIN4 or BSCL2 or CIDEA or FITM2 Closed in the default model.

24. MAR00032
   lipid droplet -> 0.19 1,2-diacylglycerol-LD-TAG pool + 0.0014 1-acyl-PE pool + 0.0024 1-radyl-2-acyl-sn-glycero-3-phosphocholine + 0.0006 2-lysolecithin pool + 0.005 cholesterol + 0.34 cholesterol-ester pool + 0.0008 O-1-alk-1-enyl-2-acyl-sn-glycero-3-phosphoethanolamine + 0.0092 PC-LD pool + 0.0034 PE-LD pool + 0.0016 PI pool + 0.0002 PS-LD pool + 0.0004 SM pool + 0.44 TAG-LD pool + 0.005 fatty acid pool  (cytosol)
   Genes: PRKACA or PRKACB or PRKACG or FABP4 or PPP1CA or PPP1CC or PPP1CB Closed in the default model.

25. Fatty acid pool formation and breakdown
   fatty acid pool <-> 0.0004 (10Z)-heptadecenoic acid + 0.0004 (11Z,14Z)-eicosadienoic acid + 0.0004 (11Z,14Z,17Z)-eicosatrienoic acid + 0.0004 (13Z)-eicosenoic acid + 0.0004 (13Z)-octadecenoic acid + 0.0004 (13Z,16Z)-docosadienoic acid + 0.0038 (4Z,7Z,10Z,13Z,16Z)-DPA + 0.0004 (6Z,9Z)-octadecadienoic acid + 0.0004 (6Z,9Z,12Z,15Z,18Z)-TPA + 0.0004 (6Z,9Z,12Z,15Z,18Z,21Z)-THA + 0.0004 (7Z)-octadecenoic acid + 0.0004 (7Z)-tetradecenoic acid + 0.0004 (9E)-tetradecenoic acid + 0.0004 (9Z,12Z,15Z,18Z)-TTA + 0.0004 (9Z,12Z,15Z,18Z,21Z)-TPA + 0.0004 10,13,16,19-docosatetraenoic acid + 0.0004 10,13,16-docosatriynoic acid + 0.0004 12,15,18,21-tetracosatetraenoic acid + 0.0004 13,16,19-docosatrienoic acid + 0.0004 7-palmitoleic acid + 0.0004 8,11-eicosadienoic acid + 0.0004 9-eicosenoic acid + 0.0004 9-heptadecylenic acid + 0.0014 adrenic acid + 0.1083 arachidonate + 0.0004 behenic acid + 0.0004 cerotic acid + 0.0004 cis-cetoleic acid + 0.0004 cis-erucic acid + 0.0004 cis-gondoic acid + 0.025 cis-vaccenic acid + 0.0278 DHA + 0.0215 dihomo-gamma-linolenate + 0.0059 DPA + 0.0004 eicosanoate + 0.0004 elaidate + 0.0116 EPA + 0.0029 gamma-linolenate + 0.0004 henicosanoic acid + 0.0004 lauric acid + 0.0004 lignocerate + 0.1915 linoleate + 0.0084 linolenate + 0.0004 margaric acid + 0.0004 mead acid + 0.0133 myristic acid + 0.0004 nervonic acid + 0.0004 nonadecylic acid + 0.1545 oleate + 0.0115 omega-3-arachidonic acid + 0.222 palmitate + 0.0219 palmitolate + 0.0004 pentadecylic acid + 0.0004 physeteric acid + 0.1498 stearate + 0.0025 stearidonic acid + 0.0004 tricosanoic acid + 0.0004 tridecylic acid + 0.0004 ximenic acid  (cytosol)

Genes: MGLL, ABHD12, ABHD6, LPL, PLIN3, FITM1, PLIN2, PLIN1, PLIN4, BSCL2, CIDEA, FITM2, PRKACA, PRKACB, PRKACG, FABP4, PPP1CA, PPP1CC, PPP1CB